Reactions with no subsystem in an organism or community that the file does not name
Subsystem of workspaceTestingODEs (franciscozorrilla/Chalmers-iGEM2018), a genome-scale metabolic model of an organism or community that the file does not name. It holds 1 reaction.

- 3-Phospho-D-glyceroyl phosphate + H2O -> 3-Phospho-D-glycerate + Phosphate in the c_ere. 3-Phospho-D-glyceroyl phosphate phosphohydrolase (EC 3.6.1.7), no gene assigned. Closed in the default model.